lane821s003043_bin.1.s (franciscozorrilla/soil_auxo): Murein Recycling
Organism: an organism or community that the file does not name
17 reactions and 6 genes.
The model file names no subsystems; reactions are grouped by the subsystem or pathway that their identifiers have in BiGG, VMH, KEGG or MetaCyc, so a group may be only a fragment of its pathway.

- N-Acetyl-D-glucosamine + ATP => N-Acetyl-D-glucosamine 6-phosphate + ADP + H+ in the cytosol. N-acetylglucosamine kinase (EC 2.7.1.59), no gene assigned.
- L-alanine-D-glutamate <=> L-alanine-L-glutamate in the cytosol. L-alanyl-gamma-glutamate epimerase (EC 5.1.1.20), no gene assigned.
- L-alanine-L-glutamate + H2O => L-Alanine + L-Glutamate in the cytosol. L-alanyl-gamma-L-glutamate peptidase (EC 3.4.13.18), no gene assigned.
- H2O + Two disacharide linked murein units, pentapeptide crosslinked tetrapeptide (A2pm->D-ala) (middle of chain) => Two linked disacharide pentapeptide and tetrapeptide murein units (uncrosslinked, middle of chain) in the periplasm. Murein D,D-endopeptidase (murein5px4p) (periplasm), encoded by NODE_1_length_1164026_cov_983_242877_235 or NODE_2_length_616176_cov_1010_765517_99.
- H2O + Three disacharide linked murein units (tetrapeptide crosslinked tetrapeptide (A2pm->D-ala) & tetrapeptide corsslinked tetrapeptide (A2pm->D-ala)) (middle of chain) => Three disacharide linked murein units (tetrapeptide crosslinked tetrapeptide (A2pm->D-ala), one uncrosslinked tetrapaptide) (middle of chain) in the periplasm. Murein D,D-endopeptidase (murein4px4px4p) (periplasm), encoded by NODE_1_length_1164026_cov_983_242877_235 or NODE_2_length_616176_cov_1010_765517_99.
- Three disacharide linked murein units (tetrapeptide crosslinked tetrapeptide (A2pm->D-ala), one uncrosslinked tetrapaptide) (middle of chain) => N-Acetyl-D-glucosamine(anhydrous)N-Acetylmuramyl-tetrapeptide + Two disacharide linked murein units, tetrapeptide corsslinked tetrapeptide (A2pm->D-ala) (middle of chain) in the periplasm. Murein lytic transglycosylase (murein4px4p4p) (periplasm), no gene assigned.
- N-Acetyl-D-glucosamine(anhydrous)N-Acetylmuramyl-tetrapeptide + H2O => L-alanine-D-glutamate-meso-2,6-diaminoheptanedioate-D-alanine + N-Acetyl-D-glucosamine(anhydrous)N-Acetylmuramic acid in the periplasm. N-Acetyl-D-glucosamine(anhydrous)N-Acetylmuramyl-tetrapeptide amidase (periplasm), no gene assigned.
- L-alanine-D-glutamate-meso-2,6-diaminoheptanedioate-D-alanine [periplasm] + ATP [cytosol] + H2O [cytosol] => L-alanine-D-glutamate-meso-2,6-diaminoheptanedioate-D-alanine [cytosol] + ADP [cytosol] + H+ [cytosol] + Phosphate [cytosol]. Tetrapeptide (LalaDgluMdapDala) transport via ABC system (periplasm), encoded by NODE_8_length_146543_cov_944_587099_14 or (NODE_4_length_254064_cov_1076_679208_198 and NODE_8_length_146543_cov_944_587099_14).
- L-alanine-D-glutamate-meso-2,6-diaminoheptanedioate-D-alanine + ATP + UDP-N-acetylmuramate => ADP + H+ + Phosphate + UDP-N-acetylmuramoyl-L-alanyl-D-gamma-glutamyl-meso-2,6-diaminopimelate-D-alanine in the cytosol. UDP-N-acetylmuramate:L-alanyl-gamma-D-glutamyl-meso-diaminopimelate-D-alanine ligase, no gene assigned.
- H2O + UDP-N-acetylmuramoyl-L-alanyl-D-gamma-glutamyl-meso-2,6-diaminopimelate-D-alanine => D-Alanine + UDP-N-acetylmuramoyl-L-alanyl-D-gamma-glutamyl-meso-2,6-diaminopimelate in the cytosol. UDP-N-acetylmuramoyl-L-alanyl-D-gamma-glutamyl-meso-2,6-diaminopimelate-D-alanine L,D-carboxypeptidase, no gene assigned.
- H2O + Two disacharide linked murein units, tetrapeptide corsslinked tetrapeptide (A2pm->D-ala) (middle of chain) => Two linked disacharide tetrapeptide murein units (uncrosslinked, middle of chain) in the periplasm. Murein D,D-endopeptidase (murein4px4p) (periplasm), encoded by NODE_1_length_1164026_cov_983_242877_235 or NODE_2_length_616176_cov_1010_765517_99.
- Two linked disacharide tetrapeptide murein units (uncrosslinked, middle of chain) => 2 N-Acetyl-D-glucosamine(anhydrous)N-Acetylmuramyl-tetrapeptide in the periplasm. Murein lytic transglycosylase (murein4p4p) (periplasm), no gene assigned.
- H2O + Two disacharide linked murein units, pentapeptide corsslinked tripeptide (A2pm->A2pm) (middle of chain) => Two linked disacharide pentapeptide and tripeptide murein units (uncrosslinked, middle of chain) in the periplasm. Murein L,D-endopeptidase (murein5px3p) (periplasm), encoded by NODE_1_length_1164026_cov_983_242877_16 or NODE_2_length_616176_cov_1010_765517_506.
- Two linked disacharide tetrapeptide and tripeptide murein units (uncrosslinked, middle of chain) => N-Acetyl-D-glucosamine(anhydrous)N-Acetylmuramyl-tripeptide + N-Acetyl-D-glucosamine(anhydrous)N-Acetylmuramyl-tetrapeptide in the periplasm. Murein lytic transglycosylase (murein4p3p) (periplasm), no gene assigned.
- N-Acetyl-D-glucosamine(anhydrous)N-Acetylmuramyl-tripeptide + H2O => L-alanine-D-glutamate-meso-2,6-diaminoheptanedioate + N-Acetyl-D-glucosamine(anhydrous)N-Acetylmuramic acid in the periplasm. N-Acetyl-D-glucosamine(anhydrous)N-Acetylmuramyl-tripeptide amidase (periplasm), no gene assigned.
- L-alanine-D-glutamate-meso-2,6-diaminoheptanedioate [periplasm] + ATP [cytosol] + H2O [cytosol] => L-alanine-D-glutamate-meso-2,6-diaminoheptanedioate [cytosol] + ADP [cytosol] + H+ [cytosol] + Phosphate [cytosol]. Tripeptide (LalaDgluMdap) transport via ABC system (periplasm), encoded by NODE_8_length_146543_cov_944_587099_14.
- L-alanine-D-glutamate-meso-2,6-diaminoheptanedioate + ATP + UDP-N-acetylmuramate => ADP + H+ + Phosphate + UDP-N-acetylmuramoyl-L-alanyl-D-gamma-glutamyl-meso-2,6-diaminopimelate in the cytosol. UDP-N-acetylmuramate:L-alanyl-gamma-D-glutamyl-meso-diaminopimelate ligase, no gene assigned.

Genes: NODE_8_length_146543_cov_944_587099_14, NODE_4_length_254064_cov_1076_679208_198, NODE_1_length_1164026_cov_983_242877_235, NODE_2_length_616176_cov_1010_765517_99, NODE_1_length_1164026_cov_983_242877_16, NODE_2_length_616176_cov_1010_765517_506